AGORA2 Salmonella enterica subsp enterica serovar Newport str CVM 19567: Flavonoid, isoflavonoid, and polyphenol metabolism
Organism: Salmonella enterica subsp enterica serovar Newport str CVM 19567
23 reactions and 22 genes.

1. S-Adenosyl-L-methionine:zymosterol C-methyltransferase (AMZMT)
   S-Adenosyl-L-methionine + zymosterol <-> S-Adenosyl-L-homocysteine + Fecosterol + proton  (cytosol)
   Genes: SEEN567_RS29950 or WP_000816247.1

2. S-Adenosyl-L-methionine: Cycloartenol Methyltransferase (CARTNLMT)
   S-Adenosyl-L-methionine + Cycloartenol <-> 24-Methylenecycloartanol + S-Adenosyl-L-homocysteine + proton  (cytosol)
   Genes: WP_000816247.1 or SEEN567_RS29950

3. S-Adenosyl-L-methionine:cytochrome-c-L-lysine N6-methyltransferase (CCLYSMT)
   Protein N6,N6-dimethyl-L-lysine + S-Adenosyl-L-methionine <-> Protein N6,N6,N6-trimethyl-L-lysine + S-Adenosyl-L-homocysteine  (cytosol)
   Genes: SEEN567_RS43665

4. S-Adenosyl-L-methionine:calmodulin-L-lysine N6-methyltransferase (CLYSMT)
   S-Adenosyl-L-methionine + Calmodulin L-lysine <-> S-Adenosyl-L-homocysteine + Calmodulin N6-methyl-L-lysine + proton  (cytosol)
   Genes: SEEN567_RS43665

5. S-adenosyl-L-methionine:16-methoxy-2,3-dihydro-3-hydroxytabersonine N-methyltransferase (MDHHTMT)
   16-Methoxy-2,3-dihydro-3-hydroxytabersonine + S-Adenosyl-L-methionine <-> S-Adenosyl-L-homocysteine + Deacetoxyvindoline + proton  (cytosol)
   Genes: SEEN567_RS26530 or WP_000805487.1

6. S-Adenosyl-L-methionine:5,7,4-trihydroxyflavone 4-O-methyltransferase (SMTHFMT)
   S-Adenosyl-L-methionine + Apigenin <-> Acacetin + S-Adenosyl-L-homocysteine + proton  (cytosol)
   Genes: WP_000098879.1 or SEEN567_RS38440

7. hydroxycinnamoyl-CoA:anthocyanidin 3,5-diglucoside 5-O-glucoside-6-O-hydroxycinnamoyltransferase (HCCOAHCLT)
   Caffeoyl-CoA + Pelargonidin 3,5-di-beta-D-glucoside <-> Coenzyme A + proton + Pelargonidin 3-glucoside 5-caffeoylglucoside  (cytosol)
   Genes: SEEN567_RS29145

8. hydroxycinnamoyl-CoA:anthocyanidin 3,5-diglucoside 5-O-glucoside-6-O-hydroxycinnamoyltransferase (HCCOAHCMLT)
   Caffeoyl-CoA + Delphinidin 3,5-diglucoside <-> Coenzyme A + Delphinidin 3-glucoside 5-caffoyl-glucoside + proton  (cytosol)
   Genes: SEEN567_RS29145

9. hydroxycinnamoyl-CoA:anthocyanidin 3,5-diglucoside 5-O-glucoside-6-O-hydroxycinnamoyltransferase (HCCOAHCT)
   4-coumaroyl-CoA(4-) + Pelargonidin 3,5-di-beta-D-glucoside <-> Pelargonidin 3-O-beta-D-glucoside 5-O-(6-coumaroyl-beta-D-glucoside) + Coenzyme A  (cytosol)
   Genes: SEEN567_RS29145

10. hydroxycinnamoyl-CoA:anthocyanidin 3,5-diglucoside 5-O-glucoside-6-O-hydroxycinnamoyltransferase (HCLCOAHCT)
   4-coumaroyl-CoA(4-) + Delphinidin 3,5-diglucoside <-> Delphinidin 3-O-beta-D-glucoside 5-O-(6-coumaroyl-beta-D-glucoside) + Coenzyme A  (cytosol)
   Genes: SEEN567_RS29145

11. hydroxycinnamoyl-CoA:anthocyanidin 3,5-diglucoside 5-O-glucoside-6-O-hydroxycinnamoyltransferase (HCMLCOAHCLT)
   Caffeoyl-CoA + Cyanin <-> Cyanidin 3-glucoside 5-caffeoylglucoside + Coenzyme A + proton  (cytosol)
   Genes: SEEN567_RS29145

12. hydroxycinnamoyl-CoA:anthocyanidin 3,5-diglucoside 5-O-glucoside-6-O-hydroxycinnamoyltransferase (HCMLCOAHCT)
   4-coumaroyl-CoA(4-) + Cyanin <-> Cyanidin 3-O-beta-D-glucoside 5-O-(6-coumaroyl-beta-D-glucoside) + Coenzyme A  (cytosol)
   Genes: SEEN567_RS29145

13. Kievitone-hydrate hydro-lyase (KVTNHHL)
   Kievitone hydrate <-> Water + Kievitone  (cytosol)
   Genes: SEEN567_RS33075

14. 4-Methylumbelliferyl-acetate acylhydrolase (MBFRLAAH)
   4-Methylumbelliferyl acetate + Water <-> Acetate + proton + Hymecromone  (cytosol)
   Genes: SEEN567_RS40745 or WP_000801778.1

15. Malonyl-CoA:anthranilate N-malonyltransferase (MCOAMT)
   anthranilate + Malonyl-CoA <-> Coenzyme A + N-Malonylanthranilate  (cytosol)
   Genes: SEEN567_RS36280 or WP_001186673.1

16. (R)-mandelate:NAD+ 2-oxidoreductase (MNDLTOR)
   Nicotinamide adenine dinucleotide + (R)-Mandelate <-> Benzoylformate + proton + Nicotinamide adenine dinucleotide - reduced  (cytosol)
   Genes: WP_001289141.1 or SEEN567_RS37180 or WP_000799940.1

17. RCH2NH2:oxygen oxidoreductase(deaminating)(flavin-containing) (OOR)
   Water + proton + O2 + RCH2NH2 -> Aldehyde + Hydrogen peroxide + Ammonium  (cytosol)
   Genes: WP_001094307.1

18. quercetin:oxygen 2,3-oxidoreductase (decyclizing) (QRCTNOR)
   O2 + Quercetin <-> 2-Protocatechoylphloroglucinolcarboxylate + carbon monoxide  (cytosol)
   Genes: WP_000809969.1 or WP_000639789.1

19. (R)-(+)-Citronellal:NAD+ Oxidoreductase (RCTRNLOR)
   Water + Nicotinamide adenine dinucleotide + (R)-(+)-Citronellal <-> Citronellate + 2 proton + Nicotinamide adenine dinucleotide - reduced  (cytosol)
   Genes: WP_000799940.1 or WP_001289141.1 or SEEN567_RS37180

20. (S)-(-)-Citronellal:NAD+ Oxidoreductase (SCTRNLOR)
   Water + Nicotinamide adenine dinucleotide + (S)-3,7-Dimethyloct-6-enal <-> Citronellate + 2 proton + Nicotinamide adenine dinucleotide - reduced  (cytosol)
   Genes: SEEN567_RS37180 or WP_001289141.1 or WP_000799940.1

21. UDPglucose:trans-cinnamate beta-D-glucosyltransferase (TCNMTGT)
   trans-Cinnamate + UDPglucose <-> trans-Cinnamoyl beta-D-glucoside + UDP  (cytosol)
   Genes: WP_000183624.1

22. violaxanthin-neoxanthin isomerase (epoxide-opening) (VXNTHNNI)
   Violaxanthin <-> Neoxanthin  (cytosol)
   Genes: SEEN567_RS38110 or SEEN567_RS25560

23. violaxanthin-neoxanthin isomerase (epoxide-opening) (VXTHNNXI)
   9-cis-Neoxanthin <-> 9-cis-Violaxanthin  (cytosol)
   Genes: SEEN567_RS38110 or SEEN567_RS25560